One subsystem of GCA_000165735.1 (dienerlab/2026_strain_course), a genome-scale metabolic model of an organism or community that the file does not name: 4 reactions and 3 genes.

1. N-Acetyl-D-glucosamine-6-phosphate amidohydrolase, EC 3.5.1.25
   H2O + N-Acetyl-D-glucosamine 6-phosphate => Acetate + D-Glucosamine phosphate  (cytosol)
   Genes: GL538212_1_83

2. N-Acetyl-D-galactosamine 6-phosphate amidohydrolase, EC 3.5.1.25
   H2O + N-Acetyl-D-galactosamine 6-phosphate <=> Acetate + D-Galactosamine 6-phosphate  (cytosol)
   Genes: GL538212_1_83

3. ATP:D-tagatose-6-phosphate 1-phosphotransferase, EC 2.7.1.11
   ATP + D-Tagatose 6-phosphate => H+ + ADP + D-Tagatose 1,6-biphosphate  (cytosol)
   Genes: GL538208_1_704

4. D-tagatose 1,6-bisphosphate D-glyceraldehyde-3-phosphate-lyase (glycerone-phosphate-forming), EC 4.1.2.40
   D-Tagatose 1,6-biphosphate <=> Glyceraldehyde3-phosphate + Glycerone-phosphate  (cytosol)
   Genes: GL538208_1_637

Genes: GL538208_1_637, GL538212_1_83, GL538208_1_704

Subsystem: N-acetyl-D-galactosamine degradation